Purine metabolism in an organism or community that the file does not name
Subsystem of SRR9275565.asm1 (Gibbons-Lab/2021_microbiome_course_data), a genome-scale metabolic model of an organism or community that the file does not name. It holds 12 reactions and 6 genes.
The model file names no subsystems; reactions are grouped by the subsystem or pathway that their identifiers have in BiGG, VMH, KEGG or MetaCyc, so a group may be only a fragment of its pathway.

1. DGTP:pyruvate 2-O-phosphotransferase, cytosol, EC 2.7.1.40
   DGDP + H+ + Phosphoenolpyruvate -> DGTP + Pyruvate  (cytosol)
   Genes: k141_1147_62

2. Allantoin transport in via proton symport
   Allantoin [extracellular space] + H+ [extracellular space] -> Allantoin [cytosol] + H+ [cytosol]

3. ANTDR
   ATP + Reduced FMN -> DATP + FMN C17H19N4O9P + H2O  (cytosol)
   Genes: k141_668_274

4. AP3S
   ADP + ATP + 4 H+ -> P1,P3-Bis(5-adenosyl) triphosphate + Diphosphate  (cytosol)
   Genes: k141_894_52

5. TPHAP
   H2O + P1,P3-Bis(5-adenosyl) triphosphate -> ADP + AMP + 5 H+  (cytosol)

6. ATAH_1
   Allantoate + H2O <-> (-)-Ureidoglycolate + Urea  (cytosol)

7. Deoxyguanosine kinase, EC 2.7.1.113, 2.7.1.145, 2.7.1.74
   ATP + Deoxyguanosine -> ADP + DGMP + H+  (cytosol)
   Genes: k141_1194_22

8. GDPDPKE
   ATP + GTP + 6 H+ -> AMP + PppGpp  (cytosol)
   Genes: k141_534_20

9. PPGPPDPE
   H2O + PppGpp -> GTP + 7 H+ + Diphosphate  (cytosol)
   Genes: k141_534_20

10. Nucleoside diphosphate kinase  ATPIDP, EC 2.7.4.6
   ATP + IDP <-> ADP + ITP  (cytosol)
   Genes: k141_336_132

11. RNTR2_2
   Reduced FMN + GTP -> DGTP + FMN C17H19N4O9P + H2O  (cytosol)
   Genes: k141_668_274

12. DATP:pyruvate O2-phosphotransferase Purine metabolism EC:2.7.1.40
   DADP + H+ + Phosphoenolpyruvate -> DATP + Pyruvate  (cytosol)
   Genes: k141_1147_62

Genes: k141_1147_62, k141_668_274, k141_894_52, k141_1194_22, k141_534_20, k141_336_132